Lactobacillus salivarius SMXD51 (Tjmoutinho/Lactobacillus): Glutathione metabolism
Organism: Ligilactobacillus salivarius SMXD51
4 reactions and 4 genes.
The model file names no subsystems; reactions are grouped by the subsystem or pathway that their identifiers have in BiGG, VMH, KEGG or MetaCyc, so a group may be only a fragment of its pathway.

reaction | equation | compartment | EC | gene rule | PMID
rxn00650_c: L-cysteinylglycine dipeptidase | H2O + Cys-Gly ⇌ Glycine + L-Cysteine | cytosol | 3.4.11.1, 3.4.11.2, 3.4.11.23 | 1108963_._3_._peg_._498 or 1108963_._3_._peg_._779 | -
rxn00646_c: L-Glutamate:L-cysteine gamma-ligase (ADP-forming) | ATP + L-Glutamate + L-Cysteine → ADP + Phosphate + H+ + gamma-Glutamylcysteine | cytosol | 6.3.2.2 | 1108963_._3_._peg_._826 | -
rxn00350_c: glutathione gamma-glutamylaminopeptidase | L-Glutamate + Cys-Gly → H2O + GSH | cytosol | 2.3.2.2, 3.4.19.13 | - | -
rxn06060_c: Thiosulfate:thiol sulfurtransferase | 2 GSH + H2S2O3 ⇌ H+ + Sulfite + Oxidized glutathione + H2S | cytosol | 2.8.1.3 | 1108963_._3_._peg_._1785 | -

Genes: 1108963_._3_._peg_._826, 1108963_._3_._peg_._498, 1108963_._3_._peg_._779, 1108963_._3_._peg_._1785